Cardiolipin Biosynthesis CL(20:3(11Z,14Z,17Z)/20:4(5Z,8Z,11Z,14Z)/18:2(9Z,12Z)/16:0) (SMP0250365)

Organism: Homo sapiens
Category: Metabolite Pathway / Metabolic

Description:
Cardiolipin (CL) is an important component of the inner mitochondrial membrane where it constitutes about 20% of the total lipid composition. It is essential for the optimal function of numerous enzymes that are involved in mitochondrial energy metabolism (Wikipedia). Cardiolipin biosynthesis occurs mainly in the mitochondria, but there also exists an alternative synthesis route for CDP-diacylglycerol that takes place in the endoplasmic reticulum. This second route may supplement this pathway. All membrane-localized enzymes are coloured dark green in the image. First, dihydroxyacetone phosphate (or glycerone phosphate) from glycolysis is used by the cytosolic enzyme glycerol-3-phosphate dehydrogenase [NAD(+)] to synthesize sn-glycerol 3-phosphate. Second, the mitochondrial outer membrane enzyme glycerol-3-phosphate acyltransferase esterifies an acyl-group to the sn-1 position of sn-glycerol 3-phosphate to form 1-acyl-sn-glycerol 3-phosphate (lysophosphatidic acid or LPA). Third, the enzyme 1-acyl-sn-glycerol-3-phosphate acyltransferase converts LPA into phosphatidic acid (PA or 1,2-diacyl-sn-glycerol 3-phosphate) by esterifying an acyl-group to the sn-2 position of the glycerol backbone. PA is then transferred to the inner mitochondrial membrane to continue cardiolipin synthesis. Fourth, magnesium-dependent phosphatidate cytidylyltransferase catalyzes the conversion of PA into CDP-diacylglycerol. Fifth, CDP-diacylglycerol--glycerol-3-phosphate 3-phosphatidyltransferase synthesizes phosphatidylglycerophosphate (PGP). Sixth, phosphatidylglycerophosphatase and protein-tyrosine phosphatase dephosphorylates PGP to form phosphatidylglycerol (PG). Last, cardiolipin synthase catalyzes the synthesis of cardiolipin by transferring a phosphatidyl group from a second CDP-diacylglycerol to PG. It requires a divalent metal cation cofactor.

Reactions among these elements:
1. Dihydroxyacetone phosphate + NADH => Glycerol 3-phosphate + NAD; enzyme: Glycerol-3-phosphate dehydrogenase [NAD(+)], cytoplasmic (GPD1)

Proteins:
Glycerol-3-phosphate dehydrogenase [NAD(+)], cytoplasmic (GPD1, P21695); 1-Acyl-sn-glycerol-3-phosphate acyltransferase epsilon (AGPAT5, Q9NUQ2); Phosphatidate cytidylyltransferase 2 (CDS2, O95674); CDP-diacylglycerol--glycerol-3-phosphate 3-phosphatidyltransferase, mitochondrial (PGS1, Q32NB8); Phosphatidylglycerophosphatase and protein-tyrosine phosphatase 1 (PTPMT1, Q8WUK0); Cardiolipin synthase (CRLS1, Q9UJA2); Glycerol-3-phosphate acyltransferase

Genes in the diagram:
GPAM

Metabolites:
Arachidonyl-CoA; CDP-DG(18:2(9Z,12Z)/16:0); Coenzyme A; Cytidine monophosphate; Cytidine triphosphate; Dihydroxyacetone phosphate; Eicosatrienoyl-CoA; Glycerol 3-phosphate; Hydrogen Ion; NAD; NADH; PG(16:0/16:0); Phosphate; Pyrophosphate; Water

References:
PMID 16678169, PMID 21173190, PMID 22409430, PMID 16460752, PMID 24549054, PMID 7772607, PMID 14702039, PMID 17974005